Lactobacillus plantarum strain HFC8 (Tjmoutinho/Lactobacillus): Porphyrin and chlorophyll metabolism
Organism: Lactiplantibacillus plantarum
16 reactions and 3 genes.
The model file names no subsystems; reactions are grouped by the subsystem or pathway that their identifiers have in BiGG, VMH, KEGG or MetaCyc, so a group may be only a fragment of its pathway.

- ATP + L-Glutamate + tRNA-Glu => PPi + AMP + H+ + L-Glutamyl-tRNA-Glu in the cytosol. L-Glutamate:tRNA(Glu) ligase (AMP-forming) (EC 6.1.1.17, 6.1.1.24), encoded by 1590_._154_._peg_._2370.
- 2 H+ + Cobalt-precorrin 8 <=> Cobyrinate in the cytosol. precorrin-8X methylmutase (EC 5.4.1.2, 5.4.99.60), encoded by 1590_._154_._peg_._2455.
- 3 H+ + Precorrin 8 <=> Hydrogenobyrinate in the cytosol. Precorrin 8X 11,12-methylmutase (EC 5.4.1.2, 5.4.99.61), encoded by 1590_._154_._peg_._2455.
- Protoporphyrin + Fe2+ <=> Heme + 2 H+ in the cytosol. protoheme ferro-lyase (protoporphyrin-forming) (EC 4.99.1.1), encoded by 1590_._154_._peg_._2893.
- Nicotinate ribonucleotide + Dimethylbenzimidazole => H+ + Niacin + alpha-Ribazole 5'-phosphate in the cytosol. Nicotinate-nucleotide:dimethylbenzimidazole phospho-D-ribosyltransferase (EC 2.4.2.21), no gene assigned.
- H2O + alpha-Ribazole 5'-phosphate => Phosphate + alpha-Ribazole in the cytosol. alpha-ribazole 5-phosphate phosphatase (EC 3.1.3.73), no gene assigned.
- alpha-Ribazole + Adenosylcobinamide-GDP => H+ + GMP + Calomide in the cytosol. Adenosylcobalamin 5'-phosphate synthase (EC 2.7.8.26), no gene assigned.
- 6 H2O + 2 Protoporphyrin => 3 O2 + 2 ProtoporphyrinogenIX in the cytosol. Protoporphyrinogen-IX:oxygen oxidoreductase (EC 1.3.3.4), no gene assigned.
- 2 H2O + 2 CO2 + ProtoporphyrinogenIX => O2 + 2 H+ + CoproporphyrinogenIII in the cytosol. Coproporphyrinogen:oxygen oxidoreductase(decarboxylating) (EC 1.3.3.3), no gene assigned.
- 4 CO2 + CoproporphyrinogenIII => 4 H+ + UroporphyrinogenIII in the cytosol. Uroporphyrinogen-III carboxy-lyase (EC 4.1.1.37), no gene assigned.
- 2 S-Adenosyl-L-methionine + UroporphyrinogenIII => 2 S-Adenosyl-homocysteine + H+ + Precorrin 2 in the cytosol. S-Adenosyl-L-methionine:uroporphyrin-III C-methyltransferase (EC 2.1.1.107), no gene assigned.
- NAD + Precorrin 2 => NADH + 2 H+ + Sirohydrochlorin in the cytosol. S-Adenosyl-L-methionine:uroporphyrin-III C-methyltransferase (EC 1.3.1.76), no gene assigned.
- Sirohydrochlorin + Fe2+ => 2 H+ + Siroheme in the cytosol. S-Adenosyl-L-methionine:uroporphyrin-III C-methyltransferase (EC 4.99.1.4), no gene assigned.
- ATP + H+ + Cobinamide => Triphosphate + Adenosyl cobinamide in the cytosol. ATP:cobinamide Cobeta-adenosyltransferase (EC 2.5.1.17), no gene assigned.
- GTP + Adenosyl cobinamide => GDP + H+ + Adenosyl cobinamide phosphate in the cytosol. rxn04413 (EC 2.7.1.156), no gene assigned.
- GTP + Adenosyl cobinamide phosphate => PPi + H+ + Adenosylcobinamide-GDP in the cytosol. Adenosyl cobinamide phosphate guanyltransferase (EC 2.7.7.62), no gene assigned.

Genes: 1590_._154_._peg_._2370, 1590_._154_._peg_._2455, 1590_._154_._peg_._2893